AGORA2 Escherichia coli KTE212: Xenobiotics metabolism
Organism: Escherichia coli KTE212
39 reactions and 42 genes.

1. 2-Aryl-2-methylmalonate carboxy-lyase
   2-Aryl-2-methylmalonate + H+ <=> 2-Arylpropionate + CO2  (cytosol)
   Genes: WP_001283490.1 or A15Y_RS09495

2. alcophosphamide:NAD+ oxidoreductase
   Aldophosphamide + H+ + NADH <=> Alcophosphamide + NAD+  (cytosol)
   Genes: A15Y_RS19665 or A15Y_RS03600 or WP_000855625.1 or A15Y_RS00065 or A15Y_RS15350 or A15Y_RS14350

3. 2-carboxybenzaldehyde dehydrogenase
   H2O + NAD+ + o-Formylbenzoic acid <=> 2 H+ + NADH + Phthalate  (cytosol)
   Genes: A15Y_RS04380 or WP_000799956.1

4. Cyclohexylamine:oxygen oxidoreductase (deaminating)
   Cyclohexylamine + H2O + O2 => Cyclohexanone + Hydrogen peroxide + Ammonium  (cytosol)
   Genes: WP_001094484.1 or A15Y_RS08540

5. (1-Hydroxycyclohexan-1-yl)acetyl-CoA cyclohexanone-lyase
   (1-Hydroxycyclohexan-1-yl)acetyl-CoA <=> Acetyl-CoA + Cyclohexanone + H+  (cytosol)
   Genes: A15Y_RS19915 or A15Y_RS19545 or WP_001013515.1 or WP_001013499.1

6. Cyclohexa-1,5-dienecarbonyl-CoA hydro-lyase
   Cyclohexa-1,5-dienecarbonyl-CoA + H2O <=> 6-Hydroxycyclohex-1-ene-1-carboxyl-CoA  (cytosol)
   Genes: WP_001543531.1

7. cis-3-Chloro-2-propene-1-ol:NAD+ oxidoreductase
   cis-3-Chloro-2-propene-1-ol + NAD+ <=> cis-3-Chloroallyl aldehyde + H+ + NADH  (cytosol)
   Genes: A15Y_RS00065 or WP_000855625.1 or A15Y_RS03600 or A15Y_RS15350 or A15Y_RS14350 or A15Y_RS19665

8. Cephalosporin-C acetylhdrolase
   Cephalosporin C + H2O <=> Acetate + Deacetylcephalosporin C + H+  (cytosol)
   Genes: WP_001300821.1

9. Malonyl-CoA:3,4-dichloroaniline N-malonyltransferase
   3,4-Dichloroaniline + Malonyl-CoA <=> N-(3,4-Dichlorophenyl)-malonamate + CoA  (cytosol)
   Genes: A15Y_RS14425 or WP_001543741.1

10. Dichloromethane chloride-lyase (chloride-hydrolysing)
   Dichloromethane + H2O <=> 2 Hydrochloric Acid + formaldehyde  (cytosol)
   Genes: WP_000281668.1 or A15Y_RS06225 or A15Y_RS02550

11. formaldehyde:NAD+ oxidoreductase (mycothiol-formylating)
   formaldehyde + Mycothiol + NAD+ <=> H+ + NADH + S-Formylmycothiol  (cytosol)
   Genes: A15Y_RS04380 or WP_000799956.1

12. 5,6-dihydro-5-fluorouracil amidohydrolase
   5,6-Dihydro-5-fluorouracil + H2O <=> alpha-Fluoro-beta-ureidopropionic acid + H+  (cytosol)
   Genes: A15Y_RS00625

13. 5-deoxy-5-fluorocytidine aminohydrolase
   5-Deoxy-5-fluorocytidine + H2O + H+ <=> 5-Deoxy-5-fluorouridine + Ammonium  (cytosol)
   Genes: A15Y_RS18750

14. N-Formimino-L-aspartate iminohydrolase
   H2O + N-Formimino-L-aspartate <=> N-Formyl-L-aspartate + Ammonium  (cytosol)
   Genes: A15Y_RS18815

15. ATP:5-fluorodeoxyuridine 5-phosphotransferase
   5-Fluorodeoxyuridine + ATP <=> 5-Fluorodeoxyuridine monophosphate + ADP  (cytosol)
   Genes: WP_001173673.1

16. ATP:5-fluorouridine 5-phosphotransferase
   5-Fluorouridine + ATP <=> 5-Fluorouridine monophosphate + ADP  (cytosol)
   Genes: A15Y_RS07520 or WP_000808376.1

17. 5-fluorouridine monophosphate:diphosphate phospho-alpha-D-ribosyl-transferase
   5-Fluorouracil + H+ + 5-Phospho-alpha-D-ribose 1-diphosphate <=> 5-Fluorouridine monophosphate + Diphosphate  (cytosol)
   Genes: A15Y_RS09720 or WP_000334221.1

18. ATP:guanidinoethyyl-methyl-phosphate phosphotransferase
   ATP + Guanidinoethyl methyl phosphate <=> ADP + H+ + N-Phosphoguanidinoethyl methyl phosphate  (cytosol)
   Genes: WP_000529576.1 or A15Y_RS08910

19. 3-hydroxybenzaldehyde:NADP+ oxidoreductase
   3-Hydroxybenzaldehyde + H2O + NADP+ <=> 3-Hydroxybenzoate + 2 H+ + NADPH  (cytosol)
   Genes: WP_001544080.1

20. 4-Hydroxybenzoylformate carboxy-lyase
   4-Hydroxybenzoylformate + H+ <=> 4-Hydroxybenzaldehyde (iJN746) + CO2  (cytosol)
   Genes: A15Y_RS12475

21. Trichloroethanol:NAD+ Oxidoreductase, EC 1.1.1.1
   Chloral Hydrate + H+ + NADH => Trichloroethanol + H2O + NAD+  (cytosol)
   Genes: A15Y_RS19665 or WP_000855625.1 or A15Y_RS03600 or A15Y_RS00065 or A15Y_RS15350 or A15Y_RS14350

22. 4-Hydroxymethylsalicylaldehyde: NAD+ Oxidoreductase
   2-Hydroxy-4-hydroxymethyl-benzaldehyde + H2O + NAD+ <=> 4-Hydroxymethylsalicylate + 2 H+ + NADH  (cytosol)
   Genes: WP_000799956.1 or A15Y_RS04380

23. 1-Hydroxy-2-naphthaldehyde: NAD+ Oxidoreductase
   1-Hydroxy-2-naphthaldehyde + H2O + NAD+ <=> 1-Hydroxy-2-naphthoate + 2 H+ + NADH  (cytosol)
   Genes: WP_000799956.1 or A15Y_RS04380

24. 2-hydroxy-6-oxocyclohexane-1-carbonyl-CoA hydrolase (decyclizing)
   6-Oxo-2-hydroxycyclohexane-1-carboxyl-CoA + H2O <=> 3-Hydroxypimelyl-CoA + H+  (cytosol)
   Genes: A15Y_RS10500 or A15Y_RS19530

25. 4-hydroxy-5-phenyltetrahydro-1,3-oxazin-2-one:NAD+ oxidoreductase
   4-Hydroxy-5-phenyltetrahydro-1,3-oxazin-2-one + NAD+ <=> 5-Phenyl-1,3-oxazinane-2,4-dione + H+ + NADH  (cytosol)
   Genes: A15Y_RS19665 or A15Y_RS14350 or A15Y_RS15350 or A15Y_RS00065 or WP_000855625.1 or A15Y_RS03600

26. 3-Isopropylbut-3-enoyl-CoA thioesterase
   3-Isopropylbut-3-enoyl-CoA + H2O <=> 3-Isopropylbut-3-enoic acid + CoA + 2 H+  (cytosol)
   Genes: A15Y_RS10500 or A15Y_RS19530

27. 2-Ketocyclohexane-1-carboxyl-CoA Hydrolase
   2-Oxocyclohexane-1-carbonyl-CoA + H2O <=> 2 H+ + Pimeloyl-CoA  (cytosol)
   Genes: A15Y_RS10500 or A15Y_RS19530

28. p-Methylbenzaldehyde:NADP+ oxidoreductase
   H2O + NADP+ + p-Formyltoluene <=> 2 H+ + NADPH + Toluate  (cytosol)
   Genes: WP_001544080.1

29. ATP:5-methyldeoxycytidine-5-phosphate phosphotransferase
   ATP + Deoxy-5-methylcytidylate <=> 5-Methyldeoxycytidine diphosphate + ADP  (cytosol)
   Genes: WP_000224573.1

30. 3-Methylsalicylaldehyde: NAD+ Oxidoreductase
   H2O + 2-Hydroxy-3-methylbenzaldehyde + NAD+ <=> 3-Methylsalicylate + 2 H+ + NADH  (cytosol)
   Genes: WP_000799956.1 or A15Y_RS04380

31. 1-Naphthaldehyde: NAD+ Oxidoreductase
   1-Naphthaldehyde + H2O + NAD+ <=> alpha-Naphthoic acid + 2 H+ + NADH  (cytosol)
   Genes: WP_000799956.1 or A15Y_RS04380

32. 2-Naphthaldehyde: NAD+ Oxidoreductase
   2-Naphthaldehyde + H2O + NAD+ <=> beta-Naphthoic acid + 2 H+ + NADH  (cytosol)
   Genes: WP_000799956.1 or A15Y_RS04380

33. Penicillin hydrolase
   H2O + Penicillin <=> H+ + Penicilloic acid  (cytosol)
   Genes: A15Y_RS00625

34. Pentanamide amidohydrolase
   H2O + Pentanamide <=> Valeric Acid + Ammonium  (cytosol)
   Genes: WP_001543582.1

35. Penicillin G Hydrolase
   H2O + Penicillin G => Benzylpenicilloic acid + H+  (cytosol)
   Genes: A15Y_RS00625

36. 2-phenyl-1,3-propanediol monocarbamate:NAD+ oxidoreductase
   2-Phenyl-1,3-propanediol monocarbamate + NAD+ <=> 3-Carbamoyl-2-phenylpropionaldehyde + H+ + NADH  (cytosol)
   Genes: A15Y_RS15350 or A15Y_RS14350 or WP_000855625.1 or A15Y_RS00065 or A15Y_RS03600 or A15Y_RS19665

37. trans-3-Chloro-2-propene-1-ol:NAD+ oxidoreductase
   NAD+ + trans-3-Chloro-2-propene-1-ol <=> H+ + NADH + trans-3-Chloroallyl aldehyde  (cytosol)
   Genes: A15Y_RS03600 or WP_000855625.1 or A15Y_RS00065 or A15Y_RS15350 or A15Y_RS14350 or A15Y_RS19665

38. 6-thioinosine 5-monophosphate:NAD+ oxidoreductase
   6-Thioinosine 5-monophosphate + H2O + NAD+ <=> 6-Thioxanthine 5-monophosphate + H+ + NADH  (cytosol)
   Genes: WP_001299507.1

39. ATP:viomycin O-phosphotransferase
   ATP + Viomycin <=> ADP + H+ + O-Phosphoviomycin  (cytosol)
   Genes: WP_000002907.1 or A15Y_RS01205